One subsystem of AGORA2 Lactococcus garvieae ATCC 49156, a genome-scale metabolic model of Lactococcus garvieae ATCC 49156, version 2.01: 5 reactions and 7 genes.
Reactions are grouped by the subsystem they have in other AGORA2 strains.

- Adenylyl-[ThiS protein] + S-sulfanylcysteine-[IscS protein] + NADPH <-> AMP + HS-[IscS protein] + NADP+ + Thiocarboxy-[ThiS protein] in the cytoplasm. tRNA uracil 4-sulfurtransferase, encoded by 420889.6.249_20.peg.
- ATP + L-cysteine + 1-deoxy-D-xylulose 5-phosphate + L-tyrosine -> 4-Hydroxy-benzyl alcohol + 4-Methyl-5-(2-phosphoethyl)-thiazole + L-alanine + AMP + CO2 + H2O + H+ + Diphosphate in the cytoplasm. thiazole phosphate synthesis, encoded by g.26658.CDS.331 and unknown genes and (g.26658.CDS.417 or g.26658.CDS.1535). MetaNetX MNXR69971.
- ATP + Thiamin -> AMP + H+ + Thiamine diphosphate in the cytoplasm. Thiamin Pyrophosphokinase (Ec 2.7.6.2), encoded by g.26658.CDS.1808. KEGG R00619; MetaNetX MNXR104886.
- H2O + Thiamin -> 4-Amino-5-hydroxymethyl-2-methylpyrimidine + 4-Methyl-5-(2-hydroxyethyl)-thiazole + H+ in the cytoplasm. thiaminase (EC 3.5.99.2), encoded by g.26658.CDS.1348. MetaNetX MNXR5106.
- ATP + Thiamin monophosphate -> ADP + Thiamine diphosphate in the cytoplasm. thiamine-phosphate kinase (EC 2.7.4.16), encoded by g.26658.CDS.780.

Genes: 420889.6.249_20.peg, g.26658.CDS.331, g.26658.CDS.417, g.26658.CDS.1535, g.26658.CDS.1808, g.26658.CDS.1348, g.26658.CDS.780

Subsystem: Thiamine metabolism